Oxidative Phosphorylation in an organism or community that the file does not name
Subsystem of SyringaeB728a (uditakankananonononono/mega27-02-virtual-cell), a genome-scale metabolic model of an organism or community that the file does not name. It holds 29 reactions and 71 genes.
The model file names no subsystems; reactions are grouped by the subsystem or pathway that their identifiers have in BiGG, VMH, KEGG or MetaCyc, so a group may be only a fragment of its pathway.

1. ATP synthase (four protons for one ATP) (periplasm), EC 3.6.3.14
   ADP [cytosol] + 4 H+ [periplasm] + Phosphate [cytosol] ⇌ ATP [cytosol] + H2O [cytosol] + 3 H+ [cytosol]
   Genes: Psyr_5121 or (Psyr_5120 and Psyr_5121 and Psyr_5122 and Psyr_5123 and Psyr_5124 and Psyr_5125 and Psyr_5126 and Psyr_5127 and Psyr_5128)
   MetaNetX MNXR96136

2. Cytochrome oxidase bd (ubiquinol-8: 2 protons) (periplasm)
   2 H+ [cytosol] + 0.5 O2 [cytosol] + Ubiquinol-8 [cytosol] → H2O [cytosol] + 2 H+ [periplasm] + Ubiquinone-8 [cytosol]
   Genes: Psyr_4281 and Psyr_4282
   MetaNetX MNXR97031

3. Cytochrome oxidase bo3 (ubiquinol-8: 4 protons) (periplasm)
   4 H+ [cytosol] + 0.5 O2 [cytosol] + Ubiquinol-8 [cytosol] → H2O [cytosol] + 4 H+ [periplasm] + Ubiquinone-8 [cytosol]
   Genes: Psyr_1143 or (Psyr_1141 and Psyr_1142 and Psyr_1143 and Psyr_1144)
   MetaNetX MNXR97036

4. Cytochrome c oxidase aa3  2 protons1 electron    periplasm
   2 Ferrocytochrome c C42H53FeN8O6S2 [cytosol] + 2 H+ [cytosol] + 0.5 O2 [cytosol] → 2 Ferricytochrome c C42H52FeN8O6S2 [cytosol] + H2O [cytosol] + 2 H+ [periplasm]
   Genes: Psyr_0285

5. Cytochrome c oxidase bb3  05 protons1 electron    periplasm
   2 Ferrocytochrome c C42H53FeN8O6S2 [cytosol] + H+ [cytosol] + 0.5 O2 [cytosol] → 2 Ferricytochrome c C42H52FeN8O6S2 [cytosol] + H2O [cytosol] + H+ [periplasm]
   Genes: (Psyr_3414 and Psyr_3416) or (Psyr_3413 and Psyr_3414 and Psyr_3415 and Psyr_3416)

6. Glycerol-3-phosphate dehydrogenase (ubiquinone-8)
   Glycerol 3-phosphate + Ubiquinone-8 → Dihydroxyacetone phosphate + Ubiquinol-8  (cytosol)
   Genes: Psyr_0540 or Psyr_3907
   Rhea 28751, 28752; MetaNetX MNXR99880

7. Glucose dehydrogenase (ubiquinone-8 as acceptor) (periplasm)
   D-Glucose [periplasm] + H2O [periplasm] + Ubiquinone-8 [cytosol] → D-Gluconate [periplasm] + H+ [periplasm] + Ubiquinol-8 [cytosol]
   Genes: Psyr_2574 or Psyr_3771 or Psyr_3930
   MetaNetX MNXR100177

8. D-lactate dehydrogenase
   D-Lactate + Ubiquinone-8 → Pyruvate + Ubiquinol-8  (cytosol)
   Genes: Psyr_3331 and Psyr_3332 and Psyr_3333
   Rhea 29079, 29080; MetaNetX MNXR101039

9. Pyruvate oxidase
   H2O + Pyruvate + Ubiquinone-8 → Acetate + CO2 + Ubiquinol-8  (cytosol)
   Genes: Psyr_2314
   Rhea 29167, 29168; MetaNetX MNXR103067

10. L-Lactate dehydrogenase (ubiquinone), EC 1.1.2.3
   L-Lactate + Ubiquinone-8 → Pyruvate + Ubiquinol-8  (cytosol)
   Genes: Psyr_0908
   MetaNetX MNXR101273

11. NADH dehydrogenase (ubiquinone-8 & 3 protons) (periplasm), EC 1.6.5.3
   4 H+ [cytosol] + NADH [cytosol] + Ubiquinone-8 [cytosol] → 3 H+ [periplasm] + NAD+ [cytosol] + Ubiquinol-8 [cytosol]
   Genes: Psyr_3197 and Psyr_3198 and Psyr_3199 and Psyr_3200 and Psyr_3201 and Psyr_3202 and Psyr_3203 and Psyr_3204 and Psyr_3205 and Psyr_3206 and Psyr_3207 and Psyr_3208 and Psyr_3209
   MetaNetX MNXR101864

12. NADH dehydrogenase (ubiquinone-8 )
   H+ + NADH + Ubiquinone-8 → NAD+ + Ubiquinol-8  (cytosol)
   Genes: Psyr_0079 or Psyr_0790 or Psyr_3703 or Psyr_3797
   Rhea 29107, 29108; MetaNetX MNXR101872

13. NADH dehydrogenase (demethylmenaquinone-8 & 0 protons)
   2-Demethylmenaquinone 8 + H+ + NADH → 2-Demethylmenaquinol 8 + NAD+  (cytosol)
   Genes: Psyr_3703
   Rhea 30507, 30508; MetaNetX MNXR101876

14. NADPH Quinone Reductase (Ubiquinone-8)
   H+ + NADPH + Ubiquinone-8 → NADP+ + Ubiquinol-8  (cytosol)
   Genes: Psyr_0023 or Psyr_3797
   Rhea 29111, 29112; MetaNetX MNXR101891

15. NAD transhydrogenase, EC 1.6.1.1, 1.6.1.2, 1.6.1.3
   NAD+ + NADPH → NADH + NADP+  (cytosol)
   Genes: Psyr_1901 or Psyr_5017 or (Psyr_5016 and Psyr_5018)
   Rhea 11692, 11693; KEGG R00112; MetaNetX MNXR101898

16. Polyphosphate kinase
   ATP + Phosphate → ADP + Diphosphate  (cytosol)
   Genes: Psyr_0293 or Psyr_3741

17. Polyphosphate kinase
   ATP + Diphosphate → ADP + Inorganic triphosphate  (cytosol)
   Genes: Psyr_0293 or Psyr_3741

18. Quinol monooxygenase (Ubiquinol-8)
   2 O2 + Ubiquinol-8 → 2 H+ + 2 Superoxide anion + Ubiquinone-8  (cytosol)
   Rhea 29175, 29176; MetaNetX MNXR103392

19. Succinate dehyrdogenase
   FADH2 + Ubiquinone-8 → FAD + Ubiquinol-8  (cytosol)
   Genes: Psyr_1994 and Psyr_1995 and Psyr_2173
   MetaNetX MNXR104630

20. Succinate dehydrogenase (irreversible)
   Ubiquinone-8 + Succinate → Fumarate + Ubiquinol-8  (cytosol)
   Genes: Psyr_2005 and Psyr_2006 and Psyr_2007 and Psyr_2008
   Rhea 29187, 29188; MetaNetX MNXR99641

21. NAD(P) transhydrogenase (periplasm), EC 1.6.1.1
   2 H+ [periplasm] + NADH [cytosol] + NADP+ [cytosol] → 2 H+ [cytosol] + NAD+ [cytosol] + NADPH [cytosol]
   Genes: Psyr_1901 or (Psyr_5016 and Psyr_5018)
   MetaNetX MNXR104805

22. Thioredoxin reductase (NADPH), EC 1.6.4.5, 1.8.1.9
   H+ + NADPH + Oxidized thioredoxin → NADP+ + Reduced thioredoxin  (cytosol)
   Genes: Psyr_3701 or Psyr_4437 or Psyr_4466 or (Psyr_0300 and Psyr_1016) or (Psyr_1016 and Psyr_3701)
   KEGG R02016; MetaNetX MNXR104766

23. Cytochrome oxidase bd (menaquinol-8: 2 protons) (periplasm)
   2 H+ [cytosol] + Menaquinol 8 [cytosol] + 0.5 O2 [cytosol] → H2O [cytosol] + 2 H+ [periplasm] + Menaquinone 8 [cytosol]
   Genes: Psyr_3161
   MetaNetX MNXR97032

24. L-Lactate dehydrogenase (menaquinone), EC 1.1.2.3
   L-Lactate + Menaquinone 8 → Menaquinol 8 + Pyruvate  (cytosol)
   Genes: Psyr_0908
   MetaNetX MNXR101275

25. Nitrate reductase (Menaquinol-8)
   2 H+ [cytosol] + Menaquinol 8 [cytosol] + Nitrate [cytosol] → H2O [cytosol] + 2 H+ [extracellular space] + Menaquinone 8 [cytosol] + Nitrite [cytosol]
   Genes: Psyr_2099
   Rhea 29139, 29140; MetaNetX MNXR101988

26. NADH dehydrogenase (menaquinone-8 & 0 protons)
   H+ + Menaquinone 8 + NADH → Menaquinol 8 + NAD+  (cytosol)
   Genes: Psyr_3703
   Rhea 29243, 29244; MetaNetX MNXR101863

27. Trithionate Reductase
   Menaquinol 8 [cytosol] + Trithionate [periplasm] → 4 H+ [cytosol] + Menaquinone 8 [cytosol] + Sulfite [periplasm] + Thiosulfate [periplasm]
   MetaNetX MNXR104973

28. NADPH Quinone Reductase (Menaquinone-8)
   H+ + Menaquinone 8 + NADPH → Menaquinol 8 + NADP+  (cytosol)
   Genes: Psyr_3703
   Rhea 29115, 29116; MetaNetX MNXR101892

29. Nitrite Reductase (NADH), EC 1.7.1.15, 1.7.1.4
   5 H+ + 3 NADH + Nitrite → 2 H2O + 3 NAD+ + Ammonium  (cytosol)
   Genes: Psyr_2100 or (Psyr_3099 and Psyr_3100)
   Rhea 24628, 24629; KEGG R00787; MetaNetX MNXR102062

Genes: Psyr_5121, Psyr_5120, Psyr_5122, Psyr_5123, Psyr_5124, Psyr_5125, Psyr_5126, Psyr_5127, Psyr_5128, Psyr_3161, Psyr_4281, Psyr_4282, Psyr_1143, Psyr_1141, Psyr_1142, Psyr_1144, Psyr_0285, Psyr_3414, Psyr_3416, Psyr_3413, Psyr_3415, Psyr_0540, Psyr_3907, Psyr_2574, Psyr_3771, Psyr_3930, Psyr_3331, Psyr_3332, Psyr_3333, Psyr_0908, Psyr_3703, Psyr_3197, Psyr_3198, Psyr_3199, Psyr_3200, Psyr_3201, Psyr_3202, Psyr_3203, Psyr_3204, Psyr_3205, Psyr_3206, Psyr_3207, Psyr_3208, Psyr_3209, Psyr_0079, Psyr_0790, Psyr_3797, Psyr_0023, Psyr_1901, Psyr_5017, Psyr_5016, Psyr_5018, Psyr_2099, Psyr_2100, Psyr_3099, Psyr_3100, Psyr_2314, Psyr_0293, Psyr_3741, Psyr_1994, Psyr_1995, Psyr_2173, Psyr_2005, Psyr_2006, Psyr_2007, Psyr_2008, Psyr_3701, Psyr_4437, Psyr_4466, Psyr_0300, Psyr_1016